One subsystem of 16bestgem Ectocarpus sp6 SP, a genome-scale metabolic model of Ectocarpus: 3 reactions and 7 genes.

1. GTP 7,8-8,9-dihydrolase (pyrophosphate-forming)
   4 H2O + GTP => 3 H+ + 2 phosphate + 2,5-diamino-6-(5-phospho-D-ribosylamino)pyrimidin-4(3H)-one + formate  (cytosol)
   Genes: (Ecto_sp6_S_contig3_9121_1) or (Ecto_sp6_S_contig23_7135_1) or (Ecto_sp6_S_contig35_10420_1) or (Ecto_sp6_S_contig51_13575_1) or (Ecto_sp6_S_contig6_14763_1) or (Ecto_sp6_S_contig47_12815_1)

2. 2-Amino-4-hydroxy-6-(D-erythro-1,2,3-trihydroxypropyl)-7,8-
   D-erythro-7,8-dihydroneopterin => glycolaldehyde + 6-(hydroxymethyl)-7,8-dihydropterin  (cytosol)
   Genes: Ecto_sp6_S_contig116_1758_1

3. ATP:2-amino-4-hydroxy-6-hydroxymethyl-7,8-dihydropteridine
   6-(hydroxymethyl)-7,8-dihydropterin + ATP => H+ + (7,8-dihydropterin-6-yl)methyl diphosphate + AMP  (cytosol)
   Genes: Ecto_sp6_S_contig116_1758_1

Subsystem: 6-hydroxymethyl-dihydropterin diphosphate biosynthesis III (Chlamydia)